AGORA2 Escherichia coli BCE032 MS 12: Fatty acid oxidation
Organism: Escherichia coli BCE032 MS 12
21 reactions and 22 genes.

- Acetyl-CoA + Butanoyl-CoA <=> 3-Oxohexanoyl-CoA + CoA in the cytosol. acetyl-CoA C-acyltransferase (butanoyl-CoA) (r) (EC 2.3.1.16), encoded by (ECBCE032MS12_RS12115 or WP_000438725.1 or ECBCE032MS12_RS21195 or ECBCE032MS12_RS12740 or WP_000531952.1) or (ECBCE032MS12_RS21195 or ECBCE032MS12_RS12740 or ECBCE032MS12_RS12115 or WP_000786547.1 or ECBCE032MS12_RS15440 or WP_000656030.1). MetaNetX MNXR343.
- Acetyl-CoA + Hexanoyl-CoA (n-C6:0CoA) <=> 3-Oxooctanoyl-CoA + CoA in the cytosol. acetyl-CoA C-acyltransferase (hexanoyl-CoA) (r) (EC 2.3.1.16), encoded by WP_000531952.1 or ECBCE032MS12_RS12740 or ECBCE032MS12_RS21195 or ECBCE032MS12_RS12115 or WP_000438725.1. MetaNetX MNXR344.
- Acetyl-CoA + Octanoyl-CoA (n-C8:0CoA) <=> 3-Oxodecanoyl-CoA + CoA in the cytosol. acetyl-CoA C-acyltransferase (octanoyl-CoA) (r) (EC 2.3.1.16), encoded by ECBCE032MS12_RS21195 or ECBCE032MS12_RS12740 or ECBCE032MS12_RS12115 or WP_000438725.1 or WP_000531952.1. MetaNetX MNXR345.
- Acetyl-CoA + Decanoyl-CoA (n-C10:0CoA) <=> 3-Oxododecanoyl-CoA + CoA in the cytosol. acetyl-CoA C-acyltransferase (decanoyl-CoA) (r) (EC 2.3.1.16), encoded by ECBCE032MS12_RS12115 or WP_000438725.1 or ECBCE032MS12_RS12740 or ECBCE032MS12_RS21195 or WP_000531952.1. MetaNetX MNXR346.
- Acetyl-CoA + Dodecanoyl-CoA (n-C12:0CoA) <=> 3-Oxotetradecanoyl-CoA + CoA in the cytosol. acetyl-CoA C-acyltransferase (dodecanoyl-CoA) (r) (EC 2.3.1.16), encoded by WP_000438725.1 or ECBCE032MS12_RS12115 or ECBCE032MS12_RS21195 or ECBCE032MS12_RS12740 or WP_000531952.1. MetaNetX MNXR347.
- Acetyl-CoA + Tetradecanoyl-CoA (n-C14:0CoA) <=> 3-oxopalmitoyl-CoA(4-) + CoA in the cytosol. acetyl-CoA C-acyltransferase (tetradecanoyl-CoA) (r) (EC 2.3.1.16), encoded by WP_000531952.1 or ECBCE032MS12_RS12740 or ECBCE032MS12_RS21195 or WP_000438725.1 or ECBCE032MS12_RS12115. MetaNetX MNXR348.
- H2O + O-Acylcarnitine <=> R total + L-Carnitine + H+ in the cytosol. O-Acylcarnitine acylhydrolase, encoded by ECBCE032MS12_RS03880 or WP_000815435.1.
- L-Carnitine + crotonobetainyl-CoA <=> L-Carnitinyl-CoA + crotonobetaine in the cytosol. crotonobetainyl-CoA: carnitine CoA transferase (EC 2.8.3.21), encoded by ECBCE032MS12_RS00260. MetaNetX MNXR94174.
- gamma-butyrobetainyl-CoA + NAD+ <=> crotonobetainyl-CoA + H+ + NADH in the cytosol. Butyrobetainyl-CoA conversion to crotonobetainyl-CoA, no gene assigned.
- cis,cis-11,14-eicosadienoyl-CoA + H2O => CoA + Cis,Cis-11,14-Eicosadienoic Acid + H+ in the cytosol. Acylcoa Hydrolase, Cis, Cis-11, 14-Eicosadienoyl Coenzyme A, encoded by ECBCE032MS12_RS11750 or ECBCE032MS12_RS01940.
- (13Z,16Z)-Docosadi-13,16-enoyl-CoA + H2O <=> CoA + 13,16-Docosadienoic acid + 2 H+ in the cytosol. (13Z,16Z)-Docosadi-13,16-enoyl-CoA hydrolase, encoded by ECBCE032MS12_RS11750 or ECBCE032MS12_RS01940.
- H2O + Octanoyl-ACP (n-C8:0ACP) => acyl carrier protein + H+ + octanoate (n-C8:0) in the cytosol. fatty-acyl-ACP hydrolase (EC 3.1.2.21), encoded by ECBCE032MS12_RS01940 or ECBCE032MS12_RS11750. MetaNetX MNXR82687.
- acyl carrier protein + Acetyl-CoA <=> Acetyl-ACP + CoA in the cytosol. Acetyl Coenzyme A Acp Transacylase (EC 2.3.1.38), encoded by ECBCE032MS12_RS05870 and ECBCE032MS12_RS05850. MetaNetX MNXR35617.
- Decanoyl-ACP (n-C10:0ACP) + H2O <=> acyl carrier protein + caprate + H+ in the cytosol. fatty-acyl-ACP hydrolase, encoded by ECBCE032MS12_RS11750 or ECBCE032MS12_RS01940.
- acyl carrier protein + Malonyl-CoA <=> CoA + Malonyl-[acyl-carrier protein] in the cytosol. Malonyl Coenzyme A-Acp Transacylase (EC 2.3.1.85), encoded by ECBCE032MS12_RS05855. MetaNetX MNXR35619.
- (S)-3-Hydroxyacyl-CoA + NAD+ <=> 3-Oxoacyl-CoA + H+ + NADH in the cytosol. (3S)-3-Hydroxyacyl-CoA:NAD+ oxidoreductase, encoded by ECBCE032MS12_RS21200 or ECBCE032MS12_RS12735.
- clupanodonyl CoA + H2O => clupanodonic acid + CoA + H+ in the cytosol. Palmitoyl Coenzyme A Hydrolase (EC 3.1.2.2), encoded by ECBCE032MS12_RS01940 or ECBCE032MS12_RS11750.
- 11Z,14Z,17Z-Eicosatrienoyl Coenzyme A + H2O => 11,14,17-Eicosatrienoic acid + CoA + H+ in the cytosol. Palmitoyl Coenzyme A Hydrolase (EC 3.1.2.2), encoded by ECBCE032MS12_RS01940 or ECBCE032MS12_RS11750.
- adrenyl coenzyme A + H2O => adrenic acid + CoA + H+ in the cytosol. Palmitoyl Coenzyme A Hydrolase (EC 3.1.2.2), encoded by ECBCE032MS12_RS11750 or ECBCE032MS12_RS01940.
- O2 + Palmitoyl-CoA (n-C16:0CoA) + All-trans-Retinol => Retinyl Palmitate + CoA + H2O in the cytosol. Palmitoyl-CoA:retinol O-acyltransferase, encoded by WP_000086722.1 or WP_000582970.1 or ECBCE032MS12_RS12520.
- H2O + leukotriene C4(2-) <=> L-glutamate + Leukotriene D4 in the cytosol. (5-Glutamyl)-Peptide:Amino-Acid 5-Glutamyltransferase Arachidonic Acid Metabolism (EC 3.4.19.14), encoded by WP_000513775.1. MetaNetX MNXR100134.